Model Exported from COBRA Toolbox (emilpaulitz/PCM): Reactions with no subsystem
Organism: Arabidopsis thaliana
77 reactions and 60 genes.

1. glutathione:NAD+ oxidoreductase, EC 1.8.1.7
   Nicotinamide adenine dinucleotide + 2 Glutathione <=> Nicotinamide adenine dinucleotide - reduced + H+, proton + Glutathione disulfide  (chloroplast)
   Genes: GR

2. GTP:pyruvate 2-O-phosphotransferase, EC 2.7.1.40
   Guanosine diphosphate + Phosphoenolpyruvate + H+, proton => Pyruvate + Guanosine triphosphate  (chloroplast)
   Genes: (PKp3 and PKP-ALPHA) or (PKP-ALPHA and PKP-BETA1)

3. pyruvate:[dihydrolipoyllysine-residue acetyltransferase]-lipoyllysine 2-oxidoreductase (decarboxylating, acceptor-acetylating), EC 1.2.4.1
   Pyruvate + H+, proton + (R)-N6-lipoyl-L-lysyl-[protein] => CO2, carbon dioxide + (R)-N6-(S8-acetyldihydrolipoyl)-L-lysine residue  (chloroplast)
   Genes: PDH-E1 ALPHA or PDH-E1 BETA or AT2G34590

4. formate:NADP+ oxidoreductase, EC 1.17.1.10
   Nicotinamide adenine dinucleotide phosphate + Formate <=> Nicotinamide adenine dinucleotide phosphate - reduced + CO2, carbon dioxide  (chloroplast)
   Genes: GRMZM2G085078_T01.CDS or GRMZM2G085078_T02.CDS
   Note: Evidence and GPR from Uniprot or BRENDA

5. 2-Acetolactate pyruvate-lyase (carboxylating), EC 2.2.1.6
   ThPP, Thiamine pyrophosphate + 2-Acetolactate <=> Pyruvate + 2-(alpha-Hydroxyethyl)thiamine diphosphate  (chloroplast)
   Genes: CSR1

6. D-alanine:2-oxoglutarate aminotransferase, EC 2.6.1.21
   alpha-Ketoglutarate, 2-Oxoglutarate + H+, proton + D-Alanine <=> Pyruvate + D-Glutamate  (chloroplast)
   Genes: ADCL
   Note: Imported from aragem model, gpr from Uniprot

7. glutamate racemase, EC 5.1.1.3
   Glutamate + H+, proton <=> D-Glutamate  (chloroplast)
   Genes: A0A9Q0BYR0
   Note: Evidence exists only for production of D-glutamate, so there must be some way to get rid of it

8. (S)-2-Aceto-2-hydroxybutanoate pyruvate-lyase (carboxylating), EC 2.2.1.6
   H+, proton + 2-Oxobutanoate + 2-(alpha-Hydroxyethyl)thiamine diphosphate <=> ThPP, Thiamine pyrophosphate + (S)-2-Aceto-2-hydroxybutanoate  (chloroplast)
   Genes: CSR1

9. CTP:pyruvate 2-O-phosphotransferase, EC 2.7.1.40
   Phosphoenolpyruvate + H+, proton + CDP => Pyruvate + Cytidine triphosphate  (chloroplast)
   Genes: (PKp3 and PKP-ALPHA) or (PKP-ALPHA and PKP-BETA1)

10. CTP:D-fructose-6-phosphate 1-phosphotransferase, EC 2.7.1.11
   Cytidine triphosphate + H+, proton + D-Fructose 6-phosphate => CDP + Fructose 1,6-bisphosphate  (chloroplast)
   Genes: PFK5 or PFK4

11. UTP:pyruvate 2-O-phosphotransferase, EC 2.7.1.40
   Uridine diphosphate + Phosphoenolpyruvate + H+, proton => Pyruvate + Uridine triphosphate  (chloroplast)
   Genes: (PKp3 and PKP-ALPHA) or (PKP-ALPHA and PKP-BETA1)

12. UTP:D-fructose-6-phosphate 1-phosphotransferase, EC 2.7.1.11
   Uridine triphosphate + H+, proton + D-Fructose 6-phosphate => Uridine diphosphate + Fructose 1,6-bisphosphate  (chloroplast)
   Genes: PFK5 or PFK4

13. ITP:pyruvate 2-O-phosphotransferase, EC 2.7.1.40
   Phosphoenolpyruvate + 2 H+, proton + IDP => Pyruvate + ITP  (chloroplast)
   Genes: (PKp3 and PKP-ALPHA) or (PKP-ALPHA and PKP-BETA1)

14. ITP:D-glucose 6-phosphotransferase, EC 2.7.1.1
   Glucose + ITP => D-Glucose 6-phosphate + IDP  (chloroplast)

15. ITP:D-fructose-6-phosphate 1-phosphotransferase, EC 2.7.1.11
   ITP + D-Fructose 6-phosphate => IDP + Fructose 1,6-bisphosphate  (chloroplast)
   Genes: PFK5 or PFK4

16. dATP:pyruvate 2-O-phosphotransferase, EC 2.7.1.40
   Phosphoenolpyruvate + H+, proton + dADP => Pyruvate + dATP  (chloroplast)
   Genes: (PKp3 and PKP-ALPHA) or (PKP-ALPHA and PKP-BETA1)

17. dATP:D-glucose 6-phosphotransferase, EC 2.7.1.1
   Glucose + H+, proton + dATP => D-Glucose 6-phosphate + dADP  (chloroplast)

18. 5,10-Methenyltetrahydrofolate 5-hydrolase (decyclizing), EC 3.5.4.9
   H2O, water + 5,10-Methenyltetrahydrofolate <=> H+, proton + 10-Formyltetrahydrofolate  (chloroplast)
   Genes: AT4G00600

19. beta-D-Glucose 6-phosphate ketol-isomerase, EC 5.3.1.9
   2 H+, proton + beta-D-glucose 6-phosphate <=> D-Fructose 6-phosphate  (chloroplast)
   Genes: PGI1

20. (-)-vetispiradiene,[reduced NADPH---hemoprotein reductase]:oxygen 2alpha-oxidoreductase, EC 1.14.14.151
   2 O2, oxygen + 2 H+, proton + 2 [Reduced NADPH---hemoprotein reductase] + Vetispiradiene <=> 3 H2O, water + 2 [Oxidized NADPH---hemoprotein reductase] + Solavetivone  (chloroplast)

21. adenosine-3',5'-bisphosphate 3'-phosphohydrolase, EC 3.1.3.7, 3.1.3.97
   H2O, water + Adenosine 3',5'-bisphosphate => Orthophosphate + Adenosine 5-monophosphate  (chloroplast)
   Note: Imported from aragem model, gpr from Uniprot

22. AMP,sulfite:thioredoxin-disulfide oxidoreductase (adenosine-5'-phosphosulfate-forming), EC 1.8.4.10
   Adenosine 5-monophosphate + 2 H+, proton + Sulfite + Thioredoxin disulfide => Adenosine 5-phosphosulfate + Thioredoxin  (chloroplast)
   Genes: A0A1S3AZP0
   Note: Evidence and GPR from Uniprot or BRENDA

23. O3-acetyl-L-serine:thiosulfate 2-amino-2-carboxyethyltransferase (reducing, L-cysteine-forming);, EC 2.5.1.47
   O-Acetyl-L-serine + Thiosulfate + Thioredoxin <=> Acetate + 2 H+, proton + Sulfite + Cysteine + Thioredoxin disulfide  (chloroplast)
   Genes: OASB

24. L-glutamate:ferredoxin oxidoreductase (deaminating), EC 1.4.7.1
   Ammonia + alpha-Ketoglutarate, 2-Oxoglutarate + 2 H+, proton + 2 Reduced ferredoxin => H2O, water + Glutamate + 2 Oxidized ferredoxin  (chloroplast)
   Genes: GLU2 or GLU1 or GLT1

25. L-histidinol:NAD+ oxidoreductase, EC 1.1.1.23
   H2O, water + 2 Nicotinamide adenine dinucleotide + L-histidinol => 2 Nicotinamide adenine dinucleotide - reduced + 2 H+, proton + L-Histidine  (chloroplast)
   Genes: HDH
   Note: Imported from aragem model, gpr from Uniprot

26. tRNA (N6-dimethylallyladenosine):sulfur-donor,S-adenosyl-L-methionine C2-methylthiotransferase, EC 2.8.4.3
   Nicotinamide adenine dinucleotide phosphate - reduced + 2 S-Adenosylmethionine + tRNA containing 6-isopentenyladenosine + Sulfur donor <=> Nicotinamide adenine dinucleotide phosphate + Adenosylhomocysteine + L-Methionine + H+, proton + 5'-Deoxyadenosine + 2-Methylthio-N6-dimethylallyladenine in tRNA  (chloroplast)
   Genes: AT4G36390

27. R10646, EC 2.8.4.3
   Nicotinamide adenine dinucleotide phosphate - reduced + S-Adenosylmethionine + tRNA containing 6-isopentenyladenosine + Sulfur donor <=> Nicotinamide adenine dinucleotide phosphate + L-Methionine + 5'-Deoxyadenosine + 2-Thio-N6-dimethylallyladenine in tRNA  (chloroplast)
   Genes: AT4G36390

28. R10647, EC 2.8.4.3
   S-Adenosylmethionine + 2-Thio-N6-dimethylallyladenine in tRNA <=> Adenosylhomocysteine + H+, proton + 2-Methylthio-N6-dimethylallyladenine in tRNA  (chloroplast)
   Genes: AT4G36390

29. ATP:HCO3- phosphotransferase, EC 6.3.5.5
   Adenosine 5-triphosphate + 2 H+, proton + Bicarbonate => Adenosine 5-diphosphate + Carboxyphosphate  (chloroplast)
   Genes: CARB or CARA

30. ADP-glucose:D-fructose 2-alpha-D-glucosyltransferase, EC 2.4.1.13
   Adenosine 5-diphosphate + H+, proton + Sucrose <=> ADP-Glucose + D-Fructose  (chloroplast)
   Genes: SUS2
   Note: Evidence and GPR from Uniprot or BRENDA

31. ADP:D-ribose-5-phosphate adenylyltransferase, EC 2.7.7.35
   Adenosine 5-diphosphate + 3 H+, proton + D-Ribose 5-phosphate => Orthophosphate + ADP-ribose  (chloroplast)
   Genes: unknown gene
   Note: Evidence and GPR from Uniprot or BRENDA

32. R10949, EC 6.3.5.5
   Ammonia + Carboxyphosphate => Orthophosphate + 3 H+, proton + Carbamate  (chloroplast)
   Genes: CARB or CARA

33. adomet-dependent methyltransferase, EC 2.1.1.-
   S-Adenosylmethionine + Tetrahydropteroyltri-L-glutamate <=> Adenosylhomocysteine + H+, proton + 5-Methyltetrahydropteroyltri-L-glutamate  (chloroplast)
   Note: see doi.org/10.1074/jbc.M313250200

34. dGTP:pyruvate 2-O-phosphotransferase, EC 2.7.1.40
   Phosphoenolpyruvate + 2 H+, proton + dGDP => Pyruvate + dGTP  (chloroplast)
   Genes: (PKp3 and PKP-ALPHA) or (PKP-ALPHA and PKP-BETA1)

35. ATP:adenylylsulfate 3'-phosphotransferase, EC 2.7.1.25
   Adenosine 5-triphosphate + H+, proton + Adenylyl selenate => Adenosine 5-diphosphate + 3'-Phosphoadenylyl selenate  (chloroplast)
   Genes: APK or APK4 or AKN2
   Note: Imported from aragem model, gpr from Uniprot

36. rxn11637
   Nicotinamide adenine dinucleotide phosphate - reduced + 3'-Phosphoadenylyl selenate => Nicotinamide adenine dinucleotide phosphate + 5 H+, proton + Selenite + Adenosine 3',5'-bisphosphate  (chloroplast)
   Genes: unknown gene
   Note: Evidence and GPR from Uniprot or BRENDA

37. NADPH:oxidized-thioredoxin oxidoreductase, EC 1.8.1.9
   Nicotinamide adenine dinucleotide phosphate - reduced + H+, proton + Thioredoxin disulfide => Nicotinamide adenine dinucleotide phosphate + Thioredoxin  (chloroplast)
   Genes: NTRC

38. R12690, EC 2.8.1.2
   [Protein]-S-sulfanyl-L-cysteine + Thioredoxin => H+, proton + Hydrosulfide + [Protein]-L-cysteine + Thioredoxin disulfide  (chloroplast)
   Note: Evidence and GPR from Uniprot or BRENDA

39. R11227, EC 1.14.15.17
   O2, oxygen + 2 H+, proton + 2 Reduced ferredoxin + Pheophorbide a => H2O, water + 2 Oxidized ferredoxin + Epoxypheophorbide a  (chloroplast)
   Genes: ACD1
   Note: Imported from aragem model, gpr from Uniprot

40. rxn03005, EC 2.1.2.2
   H2O, water + 5,10-Methenyltetrahydrofolate + 5-phosphoribosylglycineamide => 2 H+, proton + 5,6,7,8-Tetrahydrofolate + 5-phosphoribosyl-formylglycinamide  (chloroplast)
   Genes: AT1G31220
   Note: Imported from aragem model, gpr from Uniprot

41. ferredoxin:thioredoxin disulfide oxidoreductase, EC 1.8.7.2
   2 H+, proton + 2 Reduced ferredoxin + Thioredoxin disulfide => 2 Oxidized ferredoxin + Thioredoxin  (chloroplast)
   Genes: AT2G04700

42. magnesium-protoporphyrin-IX 13-monomethyl ester,NADPH:oxygen oxidoreductase (hydroxylating), EC 1.14.13.81
   3 Nicotinamide adenine dinucleotide phosphate - reduced + 3 O2, oxygen + 2 H+, proton + Magnesium protoporphyrin monomethyl ester => 5 H2O, water + 3 Nicotinamide adenine dinucleotide phosphate + Divinylprotochlorophyllide  (chloroplast)
   Genes: CRD1
   Note: Imported from aragem model, gpr from Uniprot

43. sucrose alpha-glucohydrolase, EC 3.2.1.20, 3.2.1.26, 3.2.1.48
   H2O, water + Sucrose => alpha-D-Glucose + D-Fructose  (chloroplast)
   Genes: INV-E
   Note: Imported from aragem model, gpr from Uniprot

44. cyanoglycoside glucohydrolase, EC 3.2.1.21
   H2O, water + Cyanoglycoside => Glucose + Cyanohydrin  (chloroplast)
   Genes: Q41761 or P49235
   Note: Imported from aragem model, gpr from Uniprot

45. UDPglucose:(S)-4-hydroxymandelonitrile beta-D-glucosyltransferase, EC 2.4.1.178, 2.4.1.63, 2.4.1.85
   UDP-Glucose + Cyanohydrin => Uridine diphosphate + H+, proton + Cyanoglycoside  (chloroplast)
   Note: Imported from aragem model, gpr from Uniprot

46. NADH:quinone oxidoreductase, EC 1.6.5.2, 1.6.5.9
   Nicotinamide adenine dinucleotide - reduced + H+, proton + Quinone => Nicotinamide adenine dinucleotide + Hydroquinone  (chloroplast)
   Note: Evidence and GPR from Uniprot or BRENDA

47. Alternative NAD(P)H-ubiquinone oxidoreductase
   O2, oxygen + 2 Hydroquinone => 2 H2O, water + 2 Quinone  (chloroplast)
   Genes: IM

48. D-alanine:oxygen oxidoreductase (deaminating), EC 1.4.3.19, 1.4.3.3
   H2O, water + O2, oxygen + D-Alanine => Ammonia + Pyruvate + Hydrogen peroxide  (chloroplast)
   Genes: GRMZM2G025977_T02.CDS or GRMZM2G025977_T03.CDS or GRMZM2G025977_T01.CDS
   Note: Evidence and GPR from Uniprot or BRENDA

49. spontaneous NADPH damaging; MNXR159750
   H2O, water + Nicotinamide adenine dinucleotide phosphate - reduced => (6S)-6beta-Hydroxy-1,4,5,6-tetrahydronicotinamide-adenine dinucleotide phosphate  (chloroplast)

50. spontaneous NADH damaging; MNXR117736
   H2O, water + Nicotinamide adenine dinucleotide - reduced + 2 H+, proton => (6S)-6beta-Hydroxy-1,4,5,6-tetrahydronicotinamide-adenine dinucleotide  (chloroplast)

51. guanosine 3'-diphosphate 5'-triphosphate 5'-phosphohydrolase, EC 3.6.1.11, 3.6.1.40
   H2O, water + Guanosine 3'-diphosphate 5'-triphosphate <=> Orthophosphate + H+, proton + Guanosine 3',5'-bis(diphosphate)  (chloroplast)
   Note: GPR unknown but connects pppGpp and ppGpp, and for both there is evidence in the chloroplast

52. NADPH:quinone oxidoreductase, EC 1.6.5.10, 1.6.5.2
   Nicotinamide adenine dinucleotide phosphate - reduced + H+, proton + Quinone => Nicotinamide adenine dinucleotide phosphate + Hydroquinone  (chloroplast)
   Note: Evidence and GPR from Uniprot or BRENDA

53. dimethylallyl-diphosphate:isopentenyl-diphosphate dimethylallylcistransferase, EC 2.5.1.142, 2.5.1.28, 2.5.1.92
   3 H+, proton + [PR0101] Isopentenyl_diphosphate + Dimethylallyl_diphosphate => Diphosphate, Pyrophosphate + Neryl diphosphate  (chloroplast)
   Genes: C1K5M2
   Note: Evidence and GPR from Uniprot or BRENDA

54. rxn12008, EC 2.5.1.-
   Diphosphate, Pyrophosphate + all-trans-Octaprenyl diphosphate => [PR0101] Isopentenyl_diphosphate + all-trans-Heptaprenyl diphosphate  (chloroplast)
   Genes: GGPS1 or SPS1 or AT3G14530 or AT2G18620 or AT3G29430 or GGPS3 or TH1 or AT3G14510 or AT3G32040
   Note: Imported from aragem model, gpr from Uniprot

55. (E)-octaprenyl-diphosphate:isopentenyl-diphosphate octaprenyltranstransferase, EC 2.5.1.-
   [PR0101] Isopentenyl_diphosphate + all-trans-Octaprenyl diphosphate => Diphosphate, Pyrophosphate + all-trans-Nonaprenyl diphosphate  (chloroplast)
   Genes: GGPS1 or SPS1 or AT3G14530 or AT2G18620 or AT3G29430 or GGPS3 or TH1 or AT3G14510 or AT3G32040
   Note: Imported from aragem model, gpr from Uniprot

56. R12638, EC 2.5.1.142, 2.5.1.92
   [PR0101] Isopentenyl_diphosphate + Neryl diphosphate <=> Diphosphate, Pyrophosphate + 2-cis,6-cis-Farnesyl diphosphate  (chloroplast)
   Genes: K7WQ45

57. R12639, EC 2.5.1.142
   [PR0101] Isopentenyl_diphosphate + 2-cis,6-cis-Farnesyl diphosphate <=> Diphosphate, Pyrophosphate + Nerylneryl diphosphate  (chloroplast)
   Genes: K7WQ45

58. PPTT, EC 2.5.1.-
   [PR0101] Isopentenyl_diphosphate + all-trans-Pentaprenyl diphosphate => Diphosphate, Pyrophosphate + all-trans-Hexaprenyl diphosphate  (chloroplast)
   Genes: GGPS1 or SPS1 or AT3G14530 or AT2G18620 or AT3G29430 or GGPS3 or TH1 or AT3G14510 or AT3G32040
   Note: Imported from aragem model, gpr from Uniprot

59. trans-hexaprenyltranstransferase, EC 2.5.1.-
   [PR0101] Isopentenyl_diphosphate + all-trans-Hexaprenyl diphosphate => Diphosphate, Pyrophosphate + all-trans-Heptaprenyl diphosphate  (chloroplast)
   Genes: GGPS1 or SPS1 or AT3G14530 or AT2G18620 or AT3G29430 or GGPS3 or TH1 or AT3G14510 or AT3G32040
   Note: Imported from aragem model, gpr from Uniprot

60. (E)-heptaprenyl-diphosphate:isopentenyl-diphosphate heptaprenyltranstransferase
   [PR0101] Isopentenyl_diphosphate + all-trans-Heptaprenyl diphosphate => Diphosphate, Pyrophosphate + all-trans-Octaprenyl diphosphate  (chloroplast)
   Genes: GGPS1 or SPS1 or AT3G14530 or AT2G18620 or AT3G29430 or GGPS3 or TH1 or AT3G14510 or AT3G32040

61. L-glutamine:phenylpyruvate aminotransferase, EC 2.6.1.64
   Glutamine + H+, proton + Phenylpyruvate <=> Phenylalanine + 2-Oxoglutaramate  (chloroplast)
   Genes: unknown gene
   Note: Evidence and GPR from Uniprot or BRENDA

62. FADH2:NAD+ oxidoreductase, EC 1.5.1.36, 1.5.1.37, 1.5.1.45
   Nicotinamide adenine dinucleotide + FADH2 <=> Nicotinamide adenine dinucleotide - reduced + H+, proton + FAD; Flavin adenine dinucleotide  (chloroplast)
   Genes: unknown gene
   Note: Added for modeling purpose. Some way of activating FAD must be present

63. L-cysteine:sulfur-acceptor sulfurtransferase, EC 2.8.1.7
   Cysteine + [Protein]-L-cysteine <=> L-Alanine + [Protein]-S-sulfanyl-L-cysteine  (chloroplast)
   Genes: CPNIFS

64. [enzyme]-S-sulfanylcysteine:sulfur-acceptor sulfurtransferase, EC 2.8.1.7
   [Protein]-L-cysteine + [Enzyme]-S-sulfanylcysteine <=> [Enzyme]-cysteine + [Protein]-S-sulfanyl-L-cysteine  (chloroplast)
   Genes: CPNIFS

65. R12689, EC 2.8.1.2
   Mercaptopyruvate + [Protein]-L-cysteine => Pyruvate + H+, proton + [Protein]-S-sulfanyl-L-cysteine  (chloroplast)
   Note: Evidence and GPR from Uniprot or BRENDA

66. 5,10-methylenetetrahydrofolate:NADP+ oxidoreductase, EC 1.5.1.5
   Nicotinamide adenine dinucleotide phosphate + 5,10-Methylenetetrahydrofolate <=> Nicotinamide adenine dinucleotide phosphate - reduced + 5,10-Methenyltetrahydrofolate  (chloroplast)
   Genes: AT4G00600

67. ATP:Sedoheptulose 7-phosphate 1-phosphotransferase, EC 2.7.1.11
   Adenosine 5-triphosphate + Sedoheptulose 7-phosphate => Adenosine 5-diphosphate + H+, proton + Sedoheptulose 1,7-bisphosphate  (chloroplast)
   Genes: PFK5 or PFK4

68. dihydrosanguinarine:NAD+ oxidoreductase, EC 1.3.1.107
   Nicotinamide adenine dinucleotide + Dihydrosanguinarine <=> Nicotinamide adenine dinucleotide - reduced + Sanguinarine  (chloroplast)

69. dihydrosanguinarine:NADP+ oxidoreductase, EC 1.3.1.107
   Nicotinamide adenine dinucleotide phosphate + Dihydrosanguinarine <=> Nicotinamide adenine dinucleotide phosphate - reduced + Sanguinarine  (chloroplast)

70. dihydrochelirubine:NAD+ oxidoreductase, EC 1.3.1.107
   Nicotinamide adenine dinucleotide + Dihydrochelirubine <=> Nicotinamide adenine dinucleotide - reduced + Chelirubine  (chloroplast)

71. dihydrochelirubine:NADP+ oxidoreductase, EC 1.3.1.107
   Nicotinamide adenine dinucleotide phosphate + Dihydrochelirubine <=> Nicotinamide adenine dinucleotide phosphate - reduced + Chelirubine  (chloroplast)

72. geranylgeranyl-diphosphate:geranylgeranyl-diphosphate geranylgeranyltransferase, EC 2.5.1.32
   2 Geranylgeranyl_diphosphate => 2 Diphosphate, Pyrophosphate + all-trans-Phytoene  (chloroplast)
   Genes: PSY
   Note: Imported from aragem model, gpr from Uniprot

73. violaxanthin:ascorbate oxidoreductase, EC 1.23.5.1
   2 Ascorbate + Violaxanthin => 2 H2O, water + 2 Dehydroascorbate + Zeaxanthin  (chloroplast)
   Genes: NPQ1
   Note: Imported from aragem model, gpr from Uniprot

74. Fe2+:NAD+ oxidoreductase;, EC 1.16.1.7
   Nicotinamide adenine dinucleotide - reduced + 2 Fe3+ => Nicotinamide adenine dinucleotide + H+, proton + 2 Fe2+  (chloroplast)
   Genes: FRO7
   Note: Imported from aragem model, gpr from Uniprot

75. R07510, EC 1.14.99.-
   15-cis-Phytoene + 2 Plastoquinone-9 => 9,9'-dicis-zeta-Carotene + 2 Plastoquinol-9  (chloroplast)
   Genes: NCED4 or CCD1
   Note: Imported from aragem model, gpr from Uniprot; Modified to account for stoichiometry; Mechanism unknown

76. valine:(S)-3-methyl-2-oxopentanoate aminotransferase, EC 2.6.1.32
   L-Valine + (S)-3-Methyl-2-oxopentanoic acid => H+, proton + 3-Methyl-2-oxobutanoate + L-Isoleucine  (chloroplast)
   Genes: unknown gene
   Note: Evidence and GPR from Uniprot or BRENDA

77. 2-acetolactate methylmutase, EC 5.4.99.3
   2-Acetolactate => 3-Hydroxy-3-methyl-2-oxobutanoic acid  (chloroplast)
   Genes: GRMZM2G004382_T02.CDS or GRMZM2G004382_T01.CDS
   Note: Evidence and GPR from Uniprot or BRENDA